Nucleotide metabolism - Candidatus Planktophila versatilis
KEGG pathway pvs01232
Organism: Candidatus Planktophila versatilis (Prokaryotes > Bacteria > Actinomycetota > Planktophila)
Projected from a reference pathway through KEGG orthologs, so not all of it need apply to this organism.
Class: Pathway map

[Guanine ribonucleotide biosynthesis, IMP => GDP,GTP (module M00050, complete in this genome)]
(1) IMP => Xanthosine 5'-phosphate. IMP + NAD+ + H2O <=> Xanthosine 5'-phosphate + NADH + H+ (R01130, EC 1.1.1.205). Catalysed by IMP dehydrogenase: A1sIA79_05335, A1sIA79_05340.
(2) Xanthosine 5'-phosphate => GMP. ATP + Xanthosine 5'-phosphate + Ammonia <=> AMP + Diphosphate + GMP (R01230, EC 6.3.5.2). Catalysed by GMP synthase (glutamine-hydrolysing): A1sIA79_05330. Alternatively: ATP + Xanthosine 5'-phosphate + L-Glutamine + H2O <=> AMP + Diphosphate + GMP + L-Glutamate (R01231, EC 6.3.5.2). Catalysed by GMP synthase (glutamine-hydrolysing): A1sIA79_05330.
(3) GMP <=> GDP. ATP + GMP <=> ADP + GDP (R00332, EC 2.7.4.8). Catalysed by guanylate kinase: A1sIA79_03360.
(4) GDP <=> GTP. ATP + GDP <=> ADP + GTP (R00330, EC 2.7.4.6). Catalysed by nucleoside-diphosphate kinase: A1sIA79_04520.

[Pyrimidine ribonucleotide biosynthesis, UMP => UDP/UTP,CDP/CTP (module M00052, complete in this genome)]
(1) UMP <=> UDP. ATP + UMP <=> ADP + UDP (R00158, EC 2.7.4.22). Catalysed by uridylate kinase: A1sIA79_04375.
(2) UDP <=> UTP. ATP + UDP <=> ADP + UTP (R00156, EC 2.7.4.6). Catalysed by nucleoside-diphosphate kinase: A1sIA79_04520.
(3) UTP => CTP. ATP + UTP + Ammonia <=> ADP + Orthophosphate + CTP (R00571, EC 6.3.4.2). Catalysed by CTP synthase: A1sIA79_03085. Alternatively: ATP + UTP + L-Glutamine + H2O <=> ADP + Orthophosphate + CTP + L-Glutamate (R00573, EC 6.3.4.2). Catalysed by CTP synthase: A1sIA79_03085.
(4) CTP <=> CDP. ATP + CDP <=> ADP + CTP (R00570, EC 2.7.4.6). Catalysed by nucleoside-diphosphate kinase: A1sIA79_04520.

[Adenine ribonucleotide biosynthesis, IMP => ADP,ATP (module M00049, complete in this genome)]
(1) IMP => N6-(1,2-Dicarboxyethyl)-AMP. GTP + IMP + L-Aspartate <=> GDP + Orthophosphate + N6-(1,2-Dicarboxyethyl)-AMP (R01135, EC 6.3.4.4). Catalysed by adenylosuccinate synthase: A1sIA79_06230.
(2) N6-(1,2-Dicarboxyethyl)-AMP => AMP. N6-(1,2-Dicarboxyethyl)-AMP <=> Fumarate + AMP (R01083, EC 4.3.2.2). Catalysed by adenylosuccinate lyase: A1sIA79_06220.
(3) AMP <=> ADP. ATP + AMP <=> 2 ADP (R00127, EC 2.7.4.3). Catalysed by adenylate kinase: A1sIA79_05490.
(4) ADP <=> ATP. ATP + NDP <=> ADP + Nucleoside triphosphate (R00331, EC 2.7.4.6). Catalysed by nucleoside-diphosphate kinase: A1sIA79_04520.

[Deoxyribonucleotide biosynthesis, ADP/GDP/CDP/UDP => dATP/dGTP/dCTP/dUTP (module M00053, partly present)]
(1) ADP => dADP. dADP + Thioredoxin disulfide + H2O <=> Thioredoxin + ADP (R02017, EC 1.17.4.1). Catalysed by ribonucleoside-diphosphate reductase alpha chain: A1sIA79_02200.
(2) dADP <=> dATP. ATP + dADP <=> ADP + dATP (R01137, EC 2.7.4.6). Catalysed by nucleoside-diphosphate kinase: A1sIA79_04520.
(3) New starting compound: GDP => dGDP. dGDP + Thioredoxin disulfide + H2O <=> GDP + Thioredoxin (R02019, EC 1.17.4.1). Catalysed by ribonucleoside-diphosphate reductase alpha chain: A1sIA79_02200.
(4) dGDP <=> dGTP. ATP + dGDP <=> ADP + dGTP (R01857, EC 2.7.4.6). Catalysed by nucleoside-diphosphate kinase: A1sIA79_04520.
(5) New starting compound: CDP => dCDP. dCDP + Thioredoxin disulfide + H2O <=> Thioredoxin + CDP (R02024, EC 1.17.4.1). Catalysed by ribonucleoside-diphosphate reductase alpha chain: A1sIA79_02200.
(6) dCDP <=> dCTP. ATP + dCDP <=> ADP + dCTP (R02326, EC 2.7.4.6). Catalysed by nucleoside-diphosphate kinase: A1sIA79_04520.
(7) New starting compound: UDP <=> dUDP. dUDP + Thioredoxin disulfide + H2O <=> Thioredoxin + UDP (R02018, EC 1.17.4.1). Catalysed by ribonucleoside-diphosphate reductase alpha chain: A1sIA79_02200.
(8) dUDP <=> dUTP. ATP + dUDP <=> ADP + dUTP (R02331, EC 2.7.4.6). Catalysed by nucleoside-diphosphate kinase: A1sIA79_04520.

[Pyrimidine deoxyribonucleotide biosynthesis, UDP => dTTP (module M00938, partly present)]
(1) UDP <=> dUDP. Reaction R02018 (A1sIA79_02200), as in step 7 of module M00053.
(2) dUDP <=> dUTP. Reaction R02331 (A1sIA79_04520), as in step 8 of module M00053.
(3) dUTP => dUMP. dUTP + H2O <=> dUMP + Diphosphate (R02100, EC 3.6.1.23). Catalysed by dUTP diphosphatase: A1sIA79_03995.
(4) dUMP => dTMP. 5,10-Methylenetetrahydrofolate + dUMP + NADPH + H+ <=> Tetrahydrofolate + dTMP + NADP+ (R06613, EC 2.1.1.148). Catalysed by thymidylate synthase (FAD): A1sIA79_04235.
(5) dTMP => dTDP. ATP + dTMP <=> ADP + dTDP (R02094, EC 2.7.4.9). Catalysed by dTMP kinase: A1sIA79_00115.
(6) dTDP <=> dTTP. ATP + dTDP <=> ADP + dTTP (R02093, EC 2.7.4.6). Catalysed by nucleoside-diphosphate kinase: A1sIA79_04520.

[Adenine ribonucleotide degradation, AMP => Urate (module M00958, partly present)]
(1) AMP => IMP. Reaction R00181. No gene is listed for this step.
(2) IMP => Inosine. IMP + H2O <=> Inosine + Orthophosphate (R01126, EC 3.1.3.5). Catalysed by 5'-nucleotidase / UDP-sugar diphosphatase: A1sIA79_01955.
(3) From the substrate of step 1: AMP => Adenosine. AMP + H2O <=> Adenosine + Orthophosphate (R00183, EC 3.1.3.5). Catalysed by 5'-nucleotidase / UDP-sugar diphosphatase: A1sIA79_01955.
(4) Adenosine => Inosine. Adenosine + H2O <=> Inosine + Ammonia (R01560, EC 3.5.4.4). Catalysed by adenosine deaminase: A1sIA79_05105; purine-nucleoside/S-methyl-5'-thioadenosine phosphorylase / adenosine deaminase: A1sIA79_02655.
(5) Inosine <=> Hypoxanthine. Inosine + Orthophosphate <=> Hypoxanthine + alpha-D-Ribose 1-phosphate (R01863, EC 2.4.2.1). Catalysed by purine-nucleoside phosphorylase: A1sIA79_05080; purine-nucleoside/S-methyl-5'-thioadenosine phosphorylase / adenosine deaminase: A1sIA79_02655.
(6) Hypoxanthine => Xanthine. Reaction R01768 or R01769. No gene is listed for this step.
(7) Xanthine => Urate. Reaction R02103 or R02107. No gene is listed for this step.

[Guanine ribonucleotide degradation, GMP => Urate (module M00959, partly present)]
(1) GMP => Guanosine. GMP + H2O <=> Guanosine + Orthophosphate (R01227, EC 3.1.3.5). Catalysed by 5'-nucleotidase / UDP-sugar diphosphatase: A1sIA79_01955.
(2) Guanosine <=> Guanine. Guanosine + Orthophosphate <=> Guanine + alpha-D-Ribose 1-phosphate (R02147, EC 2.4.2.1). Catalysed by purine-nucleoside phosphorylase: A1sIA79_05080; purine-nucleoside/S-methyl-5'-thioadenosine phosphorylase / adenosine deaminase: A1sIA79_02655.
(3) Guanine => Xanthine. Reaction R01676. No gene is listed for this step.
(4) Xanthine => Urate. Reaction R02103 or R02107. No gene is listed for this step.

[Further reactions]
Adenine <=> AMP. AMP + Diphosphate <=> Adenine + 5-Phospho-alpha-D-ribose 1-diphosphate (R00190, EC 2.4.2.7). Catalysed by adenine phosphoribosyltransferase: A1sIA79_03270.
Hypoxanthine => IMP. IMP + Diphosphate <=> Hypoxanthine + 5-Phospho-alpha-D-ribose 1-diphosphate (R01132, EC 2.4.2.8). Catalysed by hypoxanthine phosphoribosyltransferase: A1sIA79_06040.
GMP => IMP. IMP + Ammonia + NADP+ <=> GMP + NADPH + H+ (R01134, EC 1.7.1.7). Catalysed by GMP reductase: A1sIA79_06440.
dGTP => Deoxyguanosine. dGTP + H2O <=> Deoxyguanosine + Triphosphate (R01856, EC 3.1.5.1). Catalysed by dGTPase: A1sIA79_01555.
dGMP => Deoxyguanosine. dGMP + H2O <=> Deoxyguanosine + Orthophosphate (R01968, EC 3.1.3.5). Catalysed by 5'-nucleotidase / UDP-sugar diphosphatase: A1sIA79_01955.
Deoxyguanosine <=> Guanine. Deoxyguanosine + Orthophosphate <=> Guanine + 2-Deoxy-D-ribose 1-phosphate (R01969, EC 2.4.2.1). Catalysed by purine-nucleoside phosphorylase: A1sIA79_05080.
Guanine => GMP. GMP + Diphosphate <=> Guanine + 5-Phospho-alpha-D-ribose 1-diphosphate (R01229, EC 2.4.2.8). Catalysed by hypoxanthine phosphoribosyltransferase: A1sIA79_06040.
dGMP <=> dGDP. ATP + dGMP <=> ADP + dGDP (R02090, EC 2.7.4.8). Catalysed by guanylate kinase: A1sIA79_03360.
Uracil => UMP. UMP + Diphosphate <=> Uracil + 5-Phospho-alpha-D-ribose 1-diphosphate (R00966, EC 2.4.2.9). Catalysed by uracil phosphoribosyltransferase: A1sIA79_06350; pyrimidine operon attenuation protein / uracil phosphoribosyltransferase: A1sIA79_03400.
UMP => Uridine. UMP + H2O <=> Uridine + Orthophosphate (R00963, EC 3.1.3.5). Catalysed by 5'-nucleotidase / UDP-sugar diphosphatase: A1sIA79_01955.
CMP => Cytidine. CMP + H2O <=> Cytidine + Orthophosphate (R00511, EC 3.1.3.5). Catalysed by 5'-nucleotidase / UDP-sugar diphosphatase: A1sIA79_01955.
Cytidine => Uridine. Cytidine + H2O <=> Uridine + Ammonia (R01878, EC 3.5.4.5). Catalysed by cytidine deaminase: A1sIA79_05115.
dUMP => dUDP. ATP + dUMP <=> ADP + dUDP (R02098, EC 2.7.4.9). Catalysed by dTMP kinase: A1sIA79_00115.
dUMP => Deoxyuridine. dUMP + H2O <=> Deoxyuridine + Orthophosphate (R02102, EC 3.1.3.5). Catalysed by 5'-nucleotidase / UDP-sugar diphosphatase: A1sIA79_01955.
Deoxyuridine => dUMP. ATP + Deoxyuridine <=> ADP + dUMP (R02099, EC 2.7.1.21). Catalysed by thymidine kinase: A1sIA79_03275.
dCMP => Deoxycytidine. dCMP + H2O <=> Deoxycytidine + Orthophosphate (R01664, EC 3.1.3.5). Catalysed by 5'-nucleotidase / UDP-sugar diphosphatase: A1sIA79_01955.
Deoxycytidine => Deoxyuridine. Deoxycytidine + H2O <=> Deoxyuridine + Ammonia (R02485, EC 3.5.4.5). Catalysed by cytidine deaminase: A1sIA79_05115.
dCTP => dUTP. dCTP + H2O <=> dUTP + Ammonia (R02325, EC 3.5.4.13). Catalysed by dCTP deaminase: A1sIA79_06720.
dTMP => Thymidine. dTMP + H2O <=> Thymidine + Orthophosphate (R01569, EC 3.1.3.5). Catalysed by 5'-nucleotidase / UDP-sugar diphosphatase: A1sIA79_01955.
Thymidine => dTMP. ATP + Thymidine <=> ADP + dTMP (R01567, EC 2.7.1.21). Catalysed by thymidine kinase: A1sIA79_03275.
Thymidine <=> Thymine. Thymidine + Orthophosphate <=> Thymine + 2-Deoxy-D-ribose 1-phosphate (R01570, EC 2.4.2.4). Catalysed by thymidine phosphorylase: A1sIA79_05110.
dTTP => dTMP. dTTP + H2O <=> dTMP + Diphosphate (R11323, EC 3.6.1.-). Catalysed by nucleoside triphosphate pyrophosphatase: A1sIA79_05070.
Adenosine <=> AMP. ATP + Adenosine <=> ADP + AMP (R00185, EC 2.7.1.20). Catalysed by adenosine kinase: A1sIA79_03725.
Adenosine <=> Adenine. Adenosine + Orthophosphate <=> Adenine + alpha-D-Ribose 1-phosphate (R01561, EC 2.4.2.1). Catalysed by purine-nucleoside phosphorylase: A1sIA79_05080; purine-nucleoside/S-methyl-5'-thioadenosine phosphorylase / adenosine deaminase: A1sIA79_02655.
Xanthine => Xanthosine 5'-phosphate. Xanthosine 5'-phosphate + Diphosphate <=> Xanthine + 5-Phospho-alpha-D-ribose 1-diphosphate (R02142, EC 2.4.2.8). Catalysed by hypoxanthine phosphoribosyltransferase: A1sIA79_06040.
Xanthosine 5'-phosphate => Xanthosine. Xanthosine 5'-phosphate + H2O <=> Xanthosine + Orthophosphate (R02719, EC 3.1.3.5). Catalysed by 5'-nucleotidase / UDP-sugar diphosphatase: A1sIA79_01955.
Xanthosine <=> Xanthine. Xanthosine + Orthophosphate <=> Xanthine + alpha-D-Ribose 1-phosphate (R02297, EC 2.4.2.1). Catalysed by purine-nucleoside phosphorylase: A1sIA79_05080.
UTP => UMP. UTP + H2O <=> UMP + Diphosphate (R00662, EC 3.6.1.-). Catalysed by nucleoside triphosphate pyrophosphatase: A1sIA79_05070.
CTP => CMP. CTP + H2O <=> CMP + Diphosphate (R00515, EC 3.6.1.-). Catalysed by nucleoside triphosphate pyrophosphatase: A1sIA79_05070.
XTP => Xanthosine 5'-phosphate. XTP + H2O <=> Xanthosine 5'-phosphate + Diphosphate (R02720, EC 3.6.1.66). Catalysed by XTP/dITP diphosphohydrolase: A1sIA79_01060.
dIDP <=> dITP. ATP + dIDP <=> ADP + dITP (R03530, EC 2.7.4.6). Catalysed by nucleoside-diphosphate kinase: A1sIA79_04520.
dITP => 2'-Deoxyinosine 5'-phosphate. dITP + H2O <=> 2'-Deoxyinosine 5'-phosphate + Diphosphate (R03531, EC 3.6.1.66). Catalysed by XTP/dITP diphosphohydrolase: A1sIA79_01060.
2'-Deoxyinosine 5'-phosphate => Deoxyinosine. 2'-Deoxyinosine 5'-phosphate + H2O <=> Deoxyinosine + Orthophosphate (R12958, EC 3.1.3.5). Catalysed by 5'-nucleotidase / UDP-sugar diphosphatase: A1sIA79_01955.
Deoxyinosine <=> Hypoxanthine. Deoxyinosine + Orthophosphate <=> Hypoxanthine + 2-Deoxy-D-ribose 1-phosphate (R02748, EC 2.4.2.1). Catalysed by purine-nucleoside phosphorylase: A1sIA79_05080.
IDP <=> ITP. ATP + IDP <=> ADP + ITP (R00722, EC 2.7.4.6). Catalysed by nucleoside-diphosphate kinase: A1sIA79_04520.
dAMP <=> dADP. ATP + dAMP <=> ADP + dADP (R01547, EC 2.7.4.3). Catalysed by adenylate kinase: A1sIA79_05490.
dAMP => Deoxyadenosine. dAMP + H2O <=> Deoxyadenosine + Orthophosphate (R02088, EC 3.1.3.5). Catalysed by 5'-nucleotidase / UDP-sugar diphosphatase: A1sIA79_01955.
Deoxyadenosine => Deoxyinosine. Deoxyadenosine + H2O <=> Deoxyinosine + Ammonia (R02556, EC 3.5.4.4). Catalysed by adenosine deaminase: A1sIA79_05105.
Deoxyadenosine <=> Adenine. Deoxyadenosine + Orthophosphate <=> Adenine + 2-Deoxy-D-ribose 1-phosphate (R02557, EC 2.4.2.1). Catalysed by purine-nucleoside phosphorylase: A1sIA79_05080.

[Modules complete in this genome]
Adenine ribonucleotide biosynthesis, IMP => ADP,ATP (M00049)
Guanine ribonucleotide biosynthesis, IMP => GDP,GTP (M00050)
Pyrimidine ribonucleotide biosynthesis, UMP => UDP/UTP,CDP/CTP (M00052)
